One subsystem of Path2Models BMID000000140307, a genome-scale metabolic model of Streptococcus pneumoniae (strain ATCC BAA-255 / R6): 3 reactions and 7 genes.
The model assigns no subsystems; reactions are grouped by the KEGG pathway of their KEGG reaction, so a group may be only a fragment of its pathway. Arrows are two-way because the pipeline did not curate directions.

- H(+) + NADH(2-) + aldehyde <-> NAD(+) + a primary alcohol in the intracellular. primary_alcohol:NAD+ oxidoreductase (EC 1.1.1.1, 1.1.1.71), encoded by MetaCyc_GJC8_1160_MONOMER or MetaCyc_GJC8_1888_MONOMER or MetaCyc_GJC8_269_MONOMER or MetaCyc_GJC8_1684_MONOMER or MetaCyc_GJC8_1916_MONOMER or MetaCyc_GJC8_2029_MONOMER.
- H2O + crotonoyl-CoA(4-) <-> (S)-3-hydroxybutanoyl-CoA(4-) in the intracellular. (S)-3-Hydroxybutanoyl-CoA hydro-lyase (EC 4.2.1.-, 4.2.1.116, 4.2.1.17, 4.2.1.55), no gene assigned.
- H2O + trans-dec-2-enoyl-CoA <-> (S)-3-hydroxydecanoyl-CoA in the intracellular. (S)-Hydroxydecanoyl-CoA hydro-lyase (EC 4.2.1.17, 4.2.1.74), encoded by MetaCyc_GJC8_383_MONOMER.

Subsystem: Fatty acid degradation